# Aminoacyl-tRNA biosynthesis - Ralstonia pseudosolanacearum FQY_4
KEGG pathway rse00970
Organism: Ralstonia pseudosolanacearum FQY_4 (Prokaryotes > Bacteria > Betaproteobacteria > Ralstonia)
Projected from a reference pathway through KEGG orthologs, so not all of it need apply to this organism.
Class: Genetic Information Processing > Translation

Reactions:
L-Tyrosine => L-Tyrosyl-tRNA(Tyr). ATP + L-Tyrosine + tRNA(Tyr) <=> AMP + Diphosphate + L-Tyrosyl-tRNA(Tyr) (R02918, EC 6.1.1.1). Catalysed by tyrosyl-tRNA synthetase: F504_525.
L-Alanine => L-Alanyl-tRNA. ATP + L-Alanine + tRNA(Ala) <=> AMP + Diphosphate + L-Alanyl-tRNA (R03038, EC 6.1.1.7). Catalysed by alanyl-tRNA synthetase: F504_818.
L-Arginine => L-Arginyl-tRNA(Arg). ATP + L-Arginine + tRNA(Arg) <=> AMP + Diphosphate + L-Arginyl-tRNA(Arg) (R03646, EC 6.1.1.19). Catalysed by arginyl-tRNA synthetase: F504_305.
L-Asparaginyl-tRNA(Asn) => L-Aspartyl-tRNA(Asn). L-Asparaginyl-tRNA(Asn) + L-Glutamate + Orthophosphate + ADP <=> L-Aspartyl-tRNA(Asn) + L-Glutamine + ATP + H2O (R04212, EC 6.3.5.6). Catalysed by aspartyl-tRNA(Asn)/glutamyl-tRNA(Gln) amidotransferase subunit A: F504_601, F504_64; aspartyl-tRNA(Asn)/glutamyl-tRNA(Gln) amidotransferase subunit B: F504_61; aspartyl-tRNA(Asn)/glutamyl-tRNA(Gln) amidotransferase subunit C: F504_65.
L-Cysteine => L-Cysteinyl-tRNA(Cys). ATP + L-Cysteine + tRNA(Cys) <=> AMP + Diphosphate + L-Cysteinyl-tRNA(Cys) (R03650, EC 6.1.1.16). Catalysed by cysteinyl-tRNA synthetase: F504_1194; cysteinyl-tRNA synthetase, unknown class: F504_2202.
L-Glutamine => Glutaminyl-tRNA. ATP + L-Glutamine + tRNA(Gln) <=> AMP + Diphosphate + Glutaminyl-tRNA (R03652, EC 6.1.1.18). Catalysed by glutaminyl-tRNA synthetase: F504_811.
Glutaminyl-tRNA => L-Glutamyl-tRNA(Gln). Glutaminyl-tRNA + L-Glutamate + Orthophosphate + ADP <=> L-Glutamyl-tRNA(Gln) + L-Glutamine + ATP + H2O (R03905, EC 6.3.5.7). Catalysed by aspartyl-tRNA(Asn)/glutamyl-tRNA(Gln) amidotransferase subunit A: F504_601, F504_64; aspartyl-tRNA(Asn)/glutamyl-tRNA(Gln) amidotransferase subunit B: F504_61; aspartyl-tRNA(Asn)/glutamyl-tRNA(Gln) amidotransferase subunit C: F504_65.
L-Histidine => L-Histidyl-tRNA(His). ATP + L-Histidine + tRNA(His) <=> AMP + Diphosphate + L-Histidyl-tRNA(His) (R03655, EC 6.1.1.21). Catalysed by histidyl-tRNA synthetase: F504_1242.
L-Isoleucine => L-Isoleucyl-tRNA(Ile). ATP + L-Isoleucine + tRNA(Ile) <=> AMP + Diphosphate + L-Isoleucyl-tRNA(Ile) (R03656, EC 6.1.1.5). Catalysed by isoleucyl-tRNA synthetase: F504_2419.
L-Leucine => L-Leucyl-tRNA. ATP + L-Leucine + tRNA(Leu) <=> AMP + Diphosphate + L-Leucyl-tRNA (R03657, EC 6.1.1.4). Catalysed by leucyl-tRNA synthetase: F504_2670.
L-Lysine => L-Lysyl-tRNA. ATP + L-Lysine + tRNA(Lys) <=> AMP + Diphosphate + L-Lysyl-tRNA (R03658, EC 6.1.1.6). Catalysed by lysyl-tRNA synthetase, class II: F504_995.
L-Methionine => L-Methionyl-tRNA. ATP + L-Methionine + tRNA(Met) <=> AMP + Diphosphate + L-Methionyl-tRNA (R03659, EC 6.1.1.10). Catalysed by methionyl-tRNA synthetase: F504_1571, F504_4903, F504_2342.
L-Methionyl-tRNA + 10-Formyltetrahydrofolate <=> Tetrahydrofolate + N-Formylmethionyl-tRNA (R03940, EC 2.1.2.9). Catalysed by methionyl-tRNA formyltransferase: F504_81, F504_1352.
L-Phenylalanine => L-Phenylalanyl-tRNA(Phe). ATP + L-Phenylalanine + tRNA(Phe) <=> AMP + Diphosphate + L-Phenylalanyl-tRNA(Phe) (R03660, EC 6.1.1.20). Catalysed by phenylalanyl-tRNA synthetase alpha chain: F504_1771; phenylalanyl-tRNA synthetase beta chain: F504_1770.
L-Proline => L-Prolyl-tRNA(Pro). ATP + L-Proline + tRNA(Pro) <=> AMP + Diphosphate + L-Prolyl-tRNA(Pro) (R03661, EC 6.1.1.15). Catalysed by prolyl-tRNA synthetase: F504_2743.
L-Serine => L-Seryl-tRNA(Ser). ATP + L-Serine + tRNA(Ser) <=> AMP + Diphosphate + L-Seryl-tRNA(Ser) (R03662, EC 6.1.1.11). Catalysed by seryl-tRNA synthetase: F504_2286.
L-Threonine => L-Threonyl-tRNA(Thr). ATP + L-Threonine + tRNA(Thr) <=> AMP + Diphosphate + L-Threonyl-tRNA(Thr) (R03663, EC 6.1.1.3). Catalysed by threonyl-tRNA synthetase: F504_1775.
L-Tryptophan => L-Tryptophanyl-tRNA(Trp). ATP + L-Tryptophan + tRNA(Trp) <=> AMP + Diphosphate + L-Tryptophanyl-tRNA(Trp) (R03664, EC 6.1.1.2). Catalysed by tryptophanyl-tRNA synthetase: F504_1169.
L-Valine => L-Valyl-tRNA(Val). ATP + L-Valine + tRNA(Val) <=> AMP + Diphosphate + L-Valyl-tRNA(Val) (R03665, EC 6.1.1.9). Catalysed by valyl-tRNA synthetase: F504_2197.
L-Aspartate => L-Aspartyl-tRNA(Asp). tRNA(Asp) + L-Aspartate + ATP <=> L-Aspartyl-tRNA(Asp) + Diphosphate + AMP (R05577, EC 6.1.1.12). Catalysed by aspartyl-tRNA synthetase: F504_492.
L-Glutamate => L-Glutamyl-tRNA(Glu). tRNA(Glu) + L-Glutamate + ATP <=> L-Glutamyl-tRNA(Glu) + Diphosphate + AMP (R05578, EC 6.1.1.17). Catalysed by glutamyl-tRNA synthetase: F504_1206.
L-Serine => L-Seryl-tRNA(Sec). ATP + L-Serine + tRNA(Sec) <=> AMP + Diphosphate + L-Seryl-tRNA(Sec) (R08218, EC 6.1.1.11). Catalysed by seryl-tRNA synthetase: F504_2286.

Other genes on the map:
F504_rna14: tRNA-Ala [K14218]
F504_rna60: tRNA-Ala [K14218]
F504_rna52: tRNA-Ala [K14218]
F504_rna45: tRNA-Ala [K14218]
F504_rna56: tRNA-Ala [K14218]
F504_rna21: tRNA-Ala [K14218]
F504_rna37: tRNA-Arg [K14219]
F504_rna31: tRNA-Arg [K14219]
F504_rna7: tRNA-Arg [K14219]
F504_rna55: tRNA-Arg [K14219]
F504_rna12: tRNA-Asn [K14220]
F504_rna16: tRNA-Asp [K14221]
F504_rna24: tRNA-Asp [K14221]
F504_rna6: tRNA-Cys [K14222]
F504_rna10: tRNA-Cys [K14222]
F504_rna2: tRNA-Gln [K14223]
F504_rna15: tRNA-Glu [K14224]
F504_rna4: tRNA-Gly [K14225]
F504_rna8: tRNA-Gly [K14225]
F504_rna9: tRNA-Gly [K14225]
F504_rna18: tRNA-His [K14226]
F504_rna20: tRNA-Ile [K14227]
F504_rna59: tRNA-Ile [K14227]
F504_rna51: tRNA-Ile [K14227]
F504_rna44: tRNA-Ile [K14227]
F504_rna17: tRNA-Leu [K14228]
F504_rna57: tRNA-Leu [K14228]
F504_rna35: tRNA-Leu [K14228]
F504_rna26: tRNA-Leu [K14228]
F504_rna41: tRNA-Leu [K14228]
F504_rna5: tRNA-Lys [K14229]
F504_rna11: tRNA-Lys [K14229]
F504_rna39: tRNA-Met [K14230]
F504_rna3: tRNA-Met [K14230]
F504_rna27: tRNA-Met [K14230]
F504_rna28: tRNA-Met [K14230]
F504_rna1: tRNA-Phe [K14231]
F504_rna42: tRNA-Pro [K14232]
F504_rna32: tRNA-Pro [K14232]
F504_rna29: tRNA-Pro [K14232]
F504_rna38: tRNA-Ser [K14233]
F504_rna13: tRNA-Ser [K14233]
F504_rna34: tRNA-Ser [K14233]
F504_rna40: tRNA-Ser [K14233]
F504_rna36: tRNA-Thr [K14234]
F504_rna48: tRNA-Thr [K14234]
F504_rna49: tRNA-Trp [K14235]
F504_rna30: tRNA-Val [K14237]
F504_rna33: tRNA-Val [K14237]
F504_rna25: tRNA-Val [K14237]
